Taurine and hypotaurine metabolism in Sinorhizobium meliloti (strain SM11)
Subsystem of Path2Models BMID000000142306, a genome-scale metabolic model of Sinorhizobium meliloti (strain SM11). It holds 6 reactions and 18 genes.
The model assigns no subsystems; reactions are grouped by the KEGG pathway of their KEGG reaction, so a group may be only a fragment of its pathway. Arrows are two-way because the pipeline did not curate directions.

reaction | equation | compartment | EC | gene rule | PMID
MNXR621_i: L-Alanine:NAD+ oxidoreductase (deaminating) | H2O + L-alanine zwitterion + NAD(+) ⇌ H(+) + NADH(2-) + NH4(+) + pyruvate | intracellular | 1.4.1.1 | SM11_chr1868 or SM11_pC0836 | -
MNXR32818_i: L-glutamate:NAD+ oxidoreductase (deaminating) | H2O + NAD(+) + L-glutamate ⇌ H(+) + NADH(2-) + NH4(+) + 2-oxoglutarate | intracellular | 1.4.1.2, 1.4.1.3, 1.4.1.4 | SM11_chr3443 or SM11_pC0317 or SM11_pC1617 or SM11_chr0855 or SM11_chr2600 or SM11_chr2975 or SM11_chr2976 or SM11_chr3414 | -
MNXR4502_i: acetyl-CoA:phosphate acetyltransferase | CoA + acetyl phosphate(2-) ⇌ acetyl-CoA(4-) + phosphate | intracellular | 2.3.1.8 | SM11_pC0466 or SM11_pC1357 or SM11_pD0628 | -
MNXR8091_i: acetyl-phosphate:sulfite S-acetyltransferase (acyl-phosphate hydrolysing, 2-oxoethyl-forming) | acetyl phosphate(2-) + HSO(3)(-) ⇌ sulfoacetaldehyde + phosphate | intracellular | 2.3.3.15 | SM11_pC0464 or SM11_pD0630 | -
MNXR59275_i: (5-L-glutamyl)-peptide:taurine 5-glutamyltransferase | taurine + (5-L-Glutamyl)-peptide ⇌ a peptide + 5-Glutamyl-taurine | intracellular | 2.3.2.2 | SM11_pD0127 | -
MNXR390_i: ATP:acetate phosphotransferase | acetyl phosphate(2-) + ADP ⇌ acetate + ATP | intracellular | 2.7.2.1, 2.7.2.15 | SM11_pC1356 or SM11_pD0745 | -

Genes: SM11_chr1868, SM11_pC0836, SM11_chr3443, SM11_pC0317, SM11_pC1617, SM11_chr0855, SM11_chr2600, SM11_chr2975, SM11_chr2976, SM11_chr3414, SM11_pC0466, SM11_pC1357, SM11_pD0628, SM11_pC0464, SM11_pD0630, SM11_pD0127, SM11_pC1356, SM11_pD0745